carve_LBmedium_gram_Btheta (inestm28/BioinformaticsDissertation2022): Transport of unknown mechanism
Organism: an organism or community that the file does not name
7 reactions.
The model file names no subsystems; reactions are grouped by the subsystem or pathway that their identifiers have in BiGG, VMH, KEGG or MetaCyc, so a group may be only a fragment of its pathway.

- Acetamide [extracellular space] → Acetamide [cytosol]. Acetamide transport, extracellular, no gene assigned. MetaNetX MNXR95496.
- 2-Aminoethylphosphonate [extracellular space] → 2-Aminoethylphosphonate [cytosol]. AM2Et, no gene assigned.
- Biotin [cytosol] ⇌ Biotin [extracellular space]. Release of biotin across the basolatral membrane, no gene assigned. Rhea 28458, 28459; MetaNetX MNXR96333.
- 2,3-Dihydroxybenzoate [cytosol] + H+ [cytosol] → 2,3-dihydroxybenzoate [extracellular space]. DH23t, no gene assigned.
- Hydroxylamine [extracellular space] → Hydroxylamine [cytosol]. HAMt, no gene assigned.
- Isobutyric acid [cytosol] → Isobutyric acid [extracellular space]. IBUTt, no gene assigned.
- (R)-Pantothenate [extracellular space] ⇌ (R)-Pantothenate [cytosol]. Transport of (R)-Pantothenate, no gene assigned. Rhea 34975, 34976; MetaNetX MNXR103051.